One subsystem of EMBL GEMs Mobiluncus curtisii ATCC 43063, a genome-scale metabolic model of Mobiluncus curtisii ATCC 43063: 18 reactions and 14 genes.
The model file names no subsystems; reactions are grouped by the subsystem or pathway that their identifiers have in BiGG, VMH, KEGG or MetaCyc, so a group may be only a fragment of its pathway.

- Anthranilate + 5-Phospho-alpha-D-ribose 1-diphosphate → Diphosphate + N-(5-Phospho-D-ribosyl)anthranilate in the cytosol. Anthranilate phosphoribosyltransferase (EC 2.4.2.18), no gene assigned.
- N-(5-Phospho-D-ribosyl)anthranilate → 1-(2-Carboxyphenylamino)-1-deoxy-D-ribulose 5-phosphate in the cytosol. Phosphoribosylanthranilate isomerase (irreversible) (EC 5.3.1.24), encoded by priA.
- 1-(2-Carboxyphenylamino)-1-deoxy-D-ribulose 5-phosphate + H+ → C'-(3-Indolyl)-glycerol 3-phosphate + CO2 + H2O in the cytosol. Indole-3-glycerol-phosphate synthase (EC 4.1.1.48), encoded by WP_004006843.1.
- C'-(3-Indolyl)-glycerol 3-phosphate → Glyceraldehyde 3-phosphate + Indole in the cytosol. Tryptophan synthase (indoleglycerol phosphate) (EC 4.2.1.20), no gene assigned.
- Indole + L-Serine → H2O + L-Tryptophan in the cytosol. Tryptophan synthase (indole) (EC 4.2.1.20), encoded by trpB.
- D-Erythrose 4-phosphate + H2O + Phosphoenolpyruvate → 2-Dehydro-3-deoxy-D-arabino-heptonate 7-phosphate + Phosphate in the cytosol. 3-deoxy-D-arabino-heptulosonate 7-phosphate synthetase (EC 2.5.1.54), encoded by HMPREF0573_RS08790.
- 2-Dehydro-3-deoxy-D-arabino-heptonate 7-phosphate → 3-Dehydroquinate + Phosphate in the cytosol. 3-dehydroquinate synthase (EC 4.2.3.4), encoded by aroB.
- 3-Dehydroquinate → 3-Dehydroshikimate + H2O in the cytosol. 3-dehydroquinate dehydratase, irreversible (EC 4.2.1.10), encoded by WP_004008233.1.
- 3-Dehydroshikimate + H+ + NADPH ⇌ NADP+ + Shikimate in the cytosol. Shikimate dehydrogenase (EC 1.1.1.282), encoded by HMPREF0573_RS08430.
- ATP + Shikimate → ADP + H+ + Shikimate 5-phosphate in the cytosol. Shikimate kinase (EC 2.7.1.71), no gene assigned.
- Phosphoenolpyruvate + Shikimate 5-phosphate ⇌ 5-O-(1-Carboxyvinyl)-3-phosphoshikimate + Phosphate in the cytosol. 3-phosphoshikimate 1-carboxyvinyltransferase (EC 2.5.1.19), encoded by aroA.
- 5-O-(1-Carboxyvinyl)-3-phosphoshikimate → Chorismate + Phosphate in the cytosol. Chorismate synthase (EC 4.2.3.5), encoded by aroC.
- Chorismate → Prephenate in the cytosol. Chorismate mutase (EC 5.4.99.5), encoded by HMPREF0573_RS07000.
- NAD+ + Prephenate → 3-(4-Hydroxyphenyl)pyruvate + CO2 + NADH in the cytosol. Prephenate dehydrogenase (EC 1.3.1.12), encoded by HMPREF0573_RS07000 or HMPREF0573_RS07935.
- 2-Oxoglutarate + L-Tyrosine ⇌ 3-(4-Hydroxyphenyl)pyruvate + L-Glutamate in the cytosol. Tyrosine transaminase (EC 2.6.1.1, 2.6.1.5, 2.6.1.57), encoded by HMPREF0573_RS04125 or HMPREF0573_RS05620.
- 2-Oxoglutarate + L-Phenylalanine ⇌ L-Glutamate + Phenylpyruvate in the cytosol. Phenylalanine transaminase (EC 2.6.1.9), encoded by HMPREF0573_RS04125 or HMPREF0573_RS03460 or HMPREF0573_RS05620.
- H+ + Prephenate → CO2 + H2O + Phenylpyruvate in the cytosol. Prephenate dehydratase (EC 4.2.1.91), no gene assigned.
- H+ + Indolepyruvate ⇌ CO2 + Indole 3 acetaldehyde in the cytosol. Indole 3 pyruvate decarboxylase (EC 4.1.1.74), no gene assigned.

Subsystem: Tyrosine, Tryptophan, and Phenylalanine Metabolism